Riboflavin metabolism in Streptomyces sp. CNQ-509
Subsystem of KBase model GCF_001011035.1, a genome-scale metabolic model of Streptomyces sp. CNQ-509. It holds 9 reactions and 5 genes.
The model file names no subsystems; reactions are grouped by the subsystem or pathway that their identifiers have in BiGG, VMH, KEGG or MetaCyc, so a group may be only a fragment of its pathway.

1. D-ribulose 5-phosphate formate-lyase (L-3,4-dihydroxybutan-2-one 4-phosphate-forming) (rxn05040_c0), EC 4.1.99.12
   D-Ribulose5-phosphate => Formate + H+ + 3-4-dihydroxy-2-butanone4-phosphate  (cytosol)
   Genes: AA958_RS33360

2. 5-amino-6-(D-ribitylamino)uracil butanedionetransferase (rxn03080_c0), EC 2.5.1.78
   4--1-D-Ribitylamino-5-aminouracil + 3-4-dihydroxy-2-butanone4-phosphate <=> 2 H2O + Phosphate + H+ + 6-7-Dimethyl-8--1-D-ribityllumazine  (cytosol)
   Genes: AA958_RS33365

3. 6,7-Dimethyl-8-(1-D-ribityl)lumazine:6,7-dimethyl-8-(1-D-ribityl)lumazine 2,3-butanediyltransferase (rxn00048_c0), EC 2.5.1.9
   H+ + 2 6-7-Dimethyl-8--1-D-ribityllumazine => Riboflavin + 4--1-D-Ribitylamino-5-aminouracil  (cytosol)
   Genes: AA958_RS33350

4. ATP:riboflavin 5'-phosphotransferase (rxn00392_c0), EC 2.7.1.26
   ATP + Riboflavin <=> ADP + FMN + H+  (cytosol)
   Genes: AA958_RS26330

5. ATP:FMN adenylyltransferase (rxn00122_c0), EC 2.7.7.2
   ATP + FMN => PPi + FAD  (cytosol)
   Genes: AA958_RS26330

6. GTP 7,8-8,9-dihydrolase (diphosphate-forming) (rxn00300_c0), EC 3.5.4.25
   3 H2O + GTP => PPi + Formate + 3 H+ + 2,5-Diamino-6-(5'-phosphoribosylamino)-4-pyrimidineone  (cytosol)
   Genes: AA958_RS33360

7. 2,5-Diamino-6-hydroxy-4-(5-phosphoribosylamino)-pyrimidine 2-aminohydrolase (rxn02475_c0), EC 3.5.4.26
   H2O + H+ + 2,5-Diamino-6-(5'-phosphoribosylamino)-4-pyrimidineone => NH3 + 5-Amino-6--5-phosphoribosylaminouracil  (cytosol)
   Genes: AA958_RS33345

8. 5-amino-6-(5-phosphoribitylamino)uracil:NADP+ 1'-oxidoreductase (rxn02474_c0), EC 1.1.1.193
   NADP + 5-Amino-6--5-phosphoribitylaminouracil <=> NADPH + H+ + 5-Amino-6--5-phosphoribosylaminouracil  (cytosol)
   Genes: AA958_RS33345

9. pyrimidine phosphatase (rxn05039_c0), EC 3.1.3.-, 3.1.3.104
   H2O + 5-Amino-6--5-phosphoribitylaminouracil => Phosphate + 4--1-D-Ribitylamino-5-aminouracil  (cytosol)